Transport reactions in Homo sapiens (part 11 of 19)
Subsystem of blankName (QuantitativeBiology/ai-hackathon-humangem), a genome-scale metabolic model of Homo sapiens. It holds 4157 reactions and 563 genes.

1983. MAR01243
   20-COOH-10,11-dihydro-LTB4 [cytosol] ⇌ 20-COOH-10,11-dihydro-LTB4 [mitochondria]

1984. MAR01267
   10,11-dihydro-LTB4-CoA [cytosol] → 10,11-dihydro-LTB4-CoA [mitochondria]

1985. MAR01284
   10,11-dihydro-12-epi-LTB4 [cytosol] ⇌ 10,11-dihydro-12-epi-LTB4 [mitochondria]

1986. MAR01572
   HMG-CoA [cytosol] ⇌ HMG-CoA [mitochondria]

1987. MAR01602
   5beta-cholestan-3alpha,7alpha,12alpha-triol [cytosol] ⇌ 5beta-cholestan-3alpha,7alpha,12alpha-triol [mitochondria]
   Evidence: PMID 12543708

1988. MAR01925
   cholesterol-STAR [cytosol] ⇌ cholesterol-STAR [mitochondria]

1989. MAR01930
   isocaproic-aldehyde [mitochondria] → isocaproic-aldehyde [cytosol]

1990. MAR08100
   isocaproic-aldehyde [cytosol] ⇌ isocaproic-aldehyde [extracellular]

1991. 4-Methylpentanal Transport, Endoplasmatic Reticulum
   isocaproic-aldehyde [cytosol] ⇌ isocaproic-aldehyde [endoplasmic reticulum]
   Evidence: PMID 8428987

1992. MAR01936
   pregnenolone [cytosol] ⇌ pregnenolone [mitochondria]

1993. MAR01994
   11-deoxycortisol [cytosol] → 11-deoxycortisol [mitochondria]
   Evidence: PMID 15583024

1994. MAR01997
   cortisol [cytosol] ⇌ cortisol [mitochondria]

1995. MAR02008
   11-deoxycorticosterone [cytosol] → 11-deoxycorticosterone [mitochondria]
   Evidence: PMID 15583024

1996. MAR02012
   aldosterone [mitochondria] → aldosterone [cytosol]

1997. MAR02013
   aldosterone [cytosol] ⇌ aldosterone [extracellular]

1998. MAR02065
   estrone-2,3-quinone [cytosol] ⇌ estrone-2,3-quinone [mitochondria]

1999. MAR02080
   estrone-3,4-quinone [cytosol] ⇌ estrone-3,4-quinone [mitochondria]

2000. MAR02094
   17beta-estradiol-3,4-quinone [cytosol] + H+ [inner mitochondria] → 17beta-estradiol-3,4-quinone [mitochondria] + H+ [mitochondria]

2001. MAR02105
   17beta-estradiol-2,3-quinone [cytosol] ⇌ 17beta-estradiol-2,3-quinone [mitochondria]

2002. MAR03762
   2-methyl-3-oxopropanoate [cytosol] ⇌ 2-methyl-3-oxopropanoate [mitochondria]

2003. MAR03789
   methylmalonate [cytosol] ⇌ methylmalonate [mitochondria]

2004. MAR03818
   L-glutamate 5-semialdehyde [cytosol] ⇌ L-glutamate 5-semialdehyde [mitochondria]

2005. MAR03946
   H2O2 [cytosol] ⇌ H2O2 [mitochondria]

2006. MAR03954
   aminoacetone [mitochondria] → aminoacetone [cytosol]

2007. Assumed Passive Diffusion into Extracellular Space
   aminoacetone [extracellular] ⇌ aminoacetone [cytosol]

2008. MAR04266
   nicotinamide D-ribonucleotide [cytosol] ⇌ nicotinamide D-ribonucleotide [mitochondria]

2009. MAR04684
   phenylacetaldehyde [cytosol] + H+ [inner mitochondria] → H+ [mitochondria] + phenylacetaldehyde [mitochondria]

2010. Intracellular Transport of Pacald
   phenylacetaldehyde [cytosol] ⇌ phenylacetaldehyde [mitochondria]

2011. MAR04720
   pantetheine [cytosol] ⇌ pantetheine [mitochondria]

2012. MAR04729
   N-pantothenoylcysteine [cytosol] ⇌ N-pantothenoylcysteine [mitochondria]

2013. MAR04754
   protoporphyrinogen IX [cytosol] → protoporphyrinogen IX [mitochondria]
   Genes: ABCB6

2014. MAR04756
   protoporphyrin [cytosol] ⇌ protoporphyrin [mitochondria]
   Genes: ABCB6

2015. MAR04760
   heme [cytosol] ⇌ heme [mitochondria]
   Genes: ABCB6
   Evidence: PMID 17785948

2016. MAR04850
   dUMP [mitochondria] → dUMP [cytosol]
   Evidence: PMID 12657464, 14519855, 16194150

2017. MAR07859
   dUMP [cytosol] ⇌ dUMP [nucleus]

2018. MAR20151
   CTP [cytosol] + dUMP [mitochondria] ⇌ CTP [mitochondria] + dUMP [cytosol]
   Genes: SLC25A36
   Evidence: PMID 25320081

2019. MAR20132
   CDP [mitochondria] + CTP [cytosol] ⇌ CDP [cytosol] + CTP [mitochondria]
   Genes: SLC25A36
   Evidence: PMID 25320081

2020. MAR20152
   CDP [cytosol] + UTP [mitochondria] ⇌ CDP [mitochondria] + UTP [cytosol]
   Genes: SLC25A33
   Evidence: PMID 25320081

2021. MAR04947
   UTP [cytosol] ⇌ UTP [extracellular]
   Evidence: PMID 179827, 9305892

2022. MAR07796
   UTP [cytosol] ⇌ UTP [nucleus]
   Genes: (NUP160 and NUP133 and NUP37 and NUP98 and NUP107 and NUP43 and NUP85) or NUP50 or NUP188 or NUP93 or NUP88 or NUP155 or NUP153 or NUP214 or NUP210 or NUP42 or NUP54 or NUP58 or NUP210L or RANBP2 or NUP205 or NUP35 or NUP62CL or NUP62

2023. MAR20146
   CTP [cytosol] + UTP [mitochondria] ⇌ CTP [mitochondria] + UTP [cytosol]
   Genes: SLC25A36 or SLC25A33
   Evidence: PMID 25320081

2024. MAR20133
   CMP [mitochondria] + CTP [cytosol] ⇌ CMP [cytosol] + CTP [mitochondria]
   Genes: SLC25A36
   Evidence: PMID 25320081

2025. MAR20134
   CTP [cytosol] + dCTP [mitochondria] ⇌ CTP [mitochondria] + dCTP [cytosol]
   Genes: SLC25A36
   Evidence: PMID 25320081

2026. MAR20135
   CTP [cytosol] + dCDP [mitochondria] ⇌ CTP [mitochondria] + dCDP [cytosol]
   Genes: SLC25A36
   Evidence: PMID 25320081

2027. MAR20136
   CTP [cytosol] + dCMP [mitochondria] ⇌ CTP [mitochondria] + dCMP [cytosol]
   Genes: SLC25A36
   Evidence: PMID 25320081

2028. MAR20137
   CTP [cytosol] + GTP [mitochondria] ⇌ CTP [mitochondria] + GTP [cytosol]
   Genes: SLC25A36
   Evidence: PMID 25320081

2029. MAR20138
   CTP [cytosol] + GDP [mitochondria] ⇌ CTP [mitochondria] + GDP [cytosol]
   Genes: SLC25A36
   Evidence: PMID 25320081

2030. MAR20139
   CTP [cytosol] + GMP [mitochondria] ⇌ CTP [mitochondria] + GMP [cytosol]
   Genes: SLC25A36
   Evidence: PMID 25320081

2031. MAR20140
   CTP [cytosol] + dGTP [mitochondria] ⇌ CTP [mitochondria] + dGTP [cytosol]
   Genes: SLC25A36
   Evidence: PMID 25320081

2032. MAR20141
   CTP [cytosol] + dGDP [mitochondria] ⇌ CTP [mitochondria] + dGDP [cytosol]
   Genes: SLC25A36
   Evidence: PMID 25320081

2033. MAR20142
   CTP [cytosol] + dGMP [mitochondria] ⇌ CTP [mitochondria] + dGMP [cytosol]
   Genes: SLC25A36
   Evidence: PMID 25320081

2034. MAR20143
   CTP [cytosol] + ITP [mitochondria] ⇌ CTP [mitochondria] + ITP [cytosol]
   Genes: SLC25A36
   Evidence: PMID 25320081

2035. MAR20144
   CTP [cytosol] + IDP [mitochondria] ⇌ CTP [mitochondria] + IDP [cytosol]
   Genes: SLC25A36
   Evidence: PMID 25320081

2036. MAR20145
   CTP [cytosol] + IMP [mitochondria] ⇌ CTP [mitochondria] + IMP [cytosol]
   Genes: SLC25A36
   Evidence: PMID 25320081

2037. MAR20147
   CTP [cytosol] + UDP [mitochondria] ⇌ CTP [mitochondria] + UDP [cytosol]
   Genes: SLC25A36
   Evidence: PMID 25320081

2038. MAR20148
   CTP [cytosol] + UMP [mitochondria] ⇌ CTP [mitochondria] + UMP [cytosol]
   Genes: SLC25A36
   Evidence: PMID 25320081

2039. MAR20149
   CTP [cytosol] + dUTP [mitochondria] ⇌ CTP [mitochondria] + dUTP [cytosol]
   Genes: SLC25A36
   Evidence: PMID 25320081

2040. MAR20150
   CTP [cytosol] + dUDP [mitochondria] ⇌ CTP [mitochondria] + dUDP [cytosol]
   Genes: SLC25A36
   Evidence: PMID 25320081

2041. MAR20164
   CTP [cytosol] ⇌ CTP [mitochondria]
   Genes: SLC25A36 or SLC25A33
   Evidence: PMID 25320081

2042. MAR06334
   ATP [mitochondria] + dUDP [cytosol] → ATP [cytosol] + dUDP [mitochondria]
   Genes: SLC25A19
   Evidence: PMID 14598172

2043. MAR07808
   dTDP [cytosol] + dUDP [mitochondria] ⇌ dTDP [mitochondria] + dUDP [cytosol]
   Genes: SLC25A19

2044. MAR07818
   dGDP [cytosol] + dTDP [mitochondria] ⇌ dGDP [mitochondria] + dTDP [cytosol]
   Genes: SLC25A19

2045. MAR07806
   dADP [mitochondria] + dGDP [cytosol] ⇌ dADP [cytosol] + dGDP [mitochondria]
   Genes: SLC25A19

2046. MAR06332
   ATP [mitochondria] + dADP [cytosol] → ATP [cytosol] + dADP [mitochondria]
   Genes: SLC25A19
   Evidence: PMID 14598172

2047. MAR07804
   dADP [mitochondria] + dCDP [cytosol] ⇌ dADP [cytosol] + dCDP [mitochondria]
   Genes: SLC25A19

2048. MAR06335
   ADP [mitochondria] + dADP [cytosol] → ADP [cytosol] + dADP [mitochondria]
   Genes: SLC25A19
   Evidence: PMID 14598172

2049. MAR07812
   dADP [cytosol] + dUDP [mitochondria] ⇌ dADP [mitochondria] + dUDP [cytosol]
   Genes: SLC25A19

2050. MAR07820
   dADP [cytosol] + dTDP [mitochondria] ⇌ dADP [mitochondria] + dTDP [cytosol]
   Genes: SLC25A19

2051. MAR07831
   dADP [mitochondria] + dUTP [cytosol] → dADP [cytosol] + dUTP [mitochondria]
   Genes: SLC25A19

2052. MAR20163
   dUTP [cytosol] + UTP [mitochondria] ⇌ dUTP [mitochondria] + UTP [cytosol]
   Genes: SLC25A33
   Evidence: PMID 25320081

2053. MAR20153
   dCTP [cytosol] + UTP [mitochondria] ⇌ dCTP [mitochondria] + UTP [cytosol]
   Genes: SLC25A33
   Evidence: PMID 25320081

2054. MAR20154
   dCDP [cytosol] + UTP [mitochondria] ⇌ dCDP [mitochondria] + UTP [cytosol]
   Genes: SLC25A33
   Evidence: PMID 25320081

2055. MAR07814
   dCDP [cytosol] + dUDP [mitochondria] ⇌ dCDP [mitochondria] + dUDP [cytosol]
   Genes: SLC25A19

2056. MAR07822
   dCDP [cytosol] + dTDP [mitochondria] ⇌ dCDP [mitochondria] + dTDP [cytosol]
   Genes: SLC25A19

2057. MAR07824
   dCDP [mitochondria] + dGDP [cytosol] ⇌ dCDP [cytosol] + dGDP [mitochondria]
   Genes: SLC25A19

2058. MAR07825
   ADP [mitochondria] + dCDP [cytosol] → ADP [cytosol] + dCDP [mitochondria]
   Genes: SLC25A19

2059. MAR07830
   dATP [cytosol] + dCDP [mitochondria] → dATP [mitochondria] + dCDP [cytosol]
   Genes: SLC25A19

2060. MAR07826
   ATP [mitochondria] + dCDP [cytosol] → ATP [cytosol] + dCDP [mitochondria]
   Genes: SLC25A19

2061. MAR07832
   dCDP [mitochondria] + dUTP [cytosol] → dCDP [cytosol] + dUTP [mitochondria]
   Genes: SLC25A19

2062. MAR07840
   dCDP [mitochondria] + dTTP [cytosol] → dCDP [cytosol] + dTTP [mitochondria]
   Genes: SLC25A19

2063. Transport of dTTP into Mitochondria
   dTTP [cytosol] ⇌ dTTP [mitochondria]
   Genes: SLC25A33
   Evidence: PMID 25320081

2064. MAR20160
   dTTP [cytosol] + UTP [mitochondria] ⇌ dTTP [mitochondria] + UTP [cytosol]
   Genes: SLC25A33
   Evidence: PMID 25320081

2065. MAR20155
   GTP [cytosol] + UTP [mitochondria] ⇌ GTP [mitochondria] + UTP [cytosol]
   Genes: SLC25A33
   Evidence: PMID 25320081

2066. MAR20156
   GDP [cytosol] + UTP [mitochondria] ⇌ GDP [mitochondria] + UTP [cytosol]
   Genes: SLC25A33
   Evidence: PMID 25320081

2067. MAR20157
   dGTP [cytosol] + UTP [mitochondria] ⇌ dGTP [mitochondria] + UTP [cytosol]
   Genes: SLC25A33
   Evidence: PMID 25320081

2068. MAR20158
   dGDP [cytosol] + UTP [mitochondria] ⇌ dGDP [mitochondria] + UTP [cytosol]
   Genes: SLC25A33
   Evidence: PMID 25320081

2069. MAR07810
   dGDP [cytosol] + dUDP [mitochondria] ⇌ dGDP [mitochondria] + dUDP [cytosol]
   Genes: SLC25A19

2070. MAR07829
   dGDP [mitochondria] + dUTP [cytosol] → dGDP [cytosol] + dUTP [mitochondria]
   Genes: SLC25A19

2071. MAR06333
   ATP [mitochondria] + dGDP [cytosol] → ATP [cytosol] + dGDP [mitochondria]
   Genes: SLC25A19
   Evidence: PMID 14598172

2072. MAR07837
   dGDP [mitochondria] + dTTP [cytosol] → dGDP [cytosol] + dTTP [mitochondria]
   Genes: SLC25A19

2073. MAR06336
   ADP [mitochondria] + dGDP [cytosol] → ADP [cytosol] + dGDP [mitochondria]
   Genes: SLC25A19
   Evidence: PMID 14598172

2074. MAR07843
   dCTP [cytosol] + dGDP [mitochondria] → dCTP [mitochondria] + dGDP [cytosol]
   Genes: SLC25A19

2075. MAR07851
   dGDP [mitochondria] + dGTP [cytosol] → dGDP [cytosol] + dGTP [mitochondria]
   Genes: SLC25A19

2076. MAR07853
   dATP [cytosol] + dGDP [mitochondria] → dATP [mitochondria] + dGDP [cytosol]
   Genes: SLC25A19

2077. MAR06337
   ADP [mitochondria] + dUDP [cytosol] → ADP [cytosol] + dUDP [mitochondria]
   Genes: SLC25A19
   Evidence: PMID 14598172

2078. MAR07828
   dUDP [mitochondria] + dUTP [cytosol] → dUDP [cytosol] + dUTP [mitochondria]
   Genes: SLC25A19

2079. MAR07858
   dUDP [cytosol] ⇌ dUDP [nucleus]

2080. MAR07835
   dTTP [cytosol] + dUDP [mitochondria] → dTTP [mitochondria] + dUDP [cytosol]
   Genes: SLC25A19

2081. MAR07839
   dATP [cytosol] + dUDP [mitochondria] → dATP [mitochondria] + dUDP [cytosol]
   Genes: SLC25A19

2082. MAR07842
   dCTP [cytosol] + dUDP [mitochondria] → dCTP [mitochondria] + dUDP [cytosol]
   Genes: SLC25A19

2083. MAR07849
   dGTP [cytosol] + dUDP [mitochondria] → dGTP [mitochondria] + dUDP [cytosol]
   Genes: SLC25A19

2084. MAR20159
   ITP [cytosol] + UTP [mitochondria] ⇌ ITP [mitochondria] + UTP [cytosol]
   Genes: SLC25A33
   Evidence: PMID 25320081

2085. MAR07897
   ITP [cytosol] ⇌ ITP [mitochondria]

2086. MAR20161
   dTDP [cytosol] + UTP [mitochondria] ⇌ dTDP [mitochondria] + UTP [cytosol]
   Genes: SLC25A33
   Evidence: PMID 25320081

2087. MAR07827
   dTDP [mitochondria] + dUTP [cytosol] → dTDP [cytosol] + dUTP [mitochondria]
   Genes: SLC25A19

2088. MAR07815
   ATP [mitochondria] + dTDP [cytosol] → ATP [cytosol] + dTDP [mitochondria]
   Genes: SLC25A19

2089. MAR07836
   dTDP [mitochondria] + dTTP [cytosol] → dTDP [cytosol] + dTTP [mitochondria]
   Genes: SLC25A19

2090. MAR07816
   ADP [mitochondria] + dTDP [cytosol] → ADP [cytosol] + dTDP [mitochondria]
   Genes: SLC25A19

2091. MAR07848
   dATP [cytosol] + dTDP [mitochondria] → dATP [mitochondria] + dTDP [cytosol]
   Genes: SLC25A19

2092. MAR07856
   dTDP [cytosol] ⇌ dTDP [nucleus]

2093. MAR07850
   dGTP [cytosol] + dTDP [mitochondria] → dGTP [mitochondria] + dTDP [cytosol]
   Genes: SLC25A19

2094. MAR20162
   UDP [cytosol] + UTP [mitochondria] ⇌ UDP [mitochondria] + UTP [cytosol]
   Genes: SLC25A33
   Evidence: PMID 25320081

2095. MAR20166
   UTP [cytosol] ⇌ UTP [mitochondria]
   Genes: SLC25A36 or SLC25A33
   Evidence: PMID 25320081

2096. MAR07841
   dCDP [mitochondria] + dCTP [cytosol] → dCDP [cytosol] + dCTP [mitochondria]
   Genes: SLC25A19

2097. MAR07852
   dCDP [mitochondria] + dGTP [cytosol] → dCDP [cytosol] + dGTP [mitochondria]
   Genes: SLC25A19

2098. MAR07838
   dADP [mitochondria] + dTTP [cytosol] → dADP [cytosol] + dTTP [mitochondria]
   Genes: SLC25A19

2099. MAR07844
   dADP [mitochondria] + dCTP [cytosol] → dADP [cytosol] + dCTP [mitochondria]
   Genes: SLC25A19

2100. MAR07847
   dADP [mitochondria] + dGTP [cytosol] → dADP [cytosol] + dGTP [mitochondria]
   Genes: SLC25A19

2101. MAR07854
   dADP [mitochondria] + dATP [cytosol] → dADP [cytosol] + dATP [mitochondria]
   Genes: SLC25A19

2102. MAR06340
   ATP [mitochondria] + dUTP [cytosol] → ATP [cytosol] + dUTP [mitochondria]
   Genes: SLC25A19
   Evidence: PMID 14598172

2103. MAR06343
   ADP [mitochondria] + dUTP [cytosol] → ADP [cytosol] + dUTP [mitochondria]
   Genes: SLC25A19
   Evidence: PMID 14598172

2104. MAR07715
   UMP [cytosol] ⇌ UMP [lysosome]

2105. MAR00917
   UMP [cytosol] → UMP [Golgi apparatus]

2106. MAR00918
   UDP-galactose [cytosol] + UMP [Golgi apparatus] ⇌ UDP-galactose [Golgi apparatus] + UMP [cytosol]
   Genes: SLC35A3 or SLC35D2 or SLC35B4

2107. MAR04125
   UDP-xylose [cytosol] + UMP [Golgi apparatus] ⇌ UDP-xylose [Golgi apparatus] + UMP [cytosol]
   Genes: SLC35B4

2108. MAR07204
   UDP-glucuronate [cytosol] + UMP [Golgi apparatus] ⇌ UDP-glucuronate [Golgi apparatus] + UMP [cytosol]

2109. MAR07433
   UDP-N-acetyl-D-galactosamine [cytosol] + UMP [Golgi apparatus] ⇌ UDP-N-acetyl-D-galactosamine [Golgi apparatus] + UMP [cytosol]
   Genes: SLC35A2

2110. MAR07434
   UDP-N-acetylglucosamine [cytosol] + UMP [Golgi apparatus] ⇌ UDP-N-acetylglucosamine [Golgi apparatus] + UMP [cytosol]
   Genes: SLC35D2

2111. MAR08857
   UDP-glucose [cytosol] + UMP [Golgi apparatus] ⇌ UDP-glucose [Golgi apparatus] + UMP [cytosol]
   Genes: SLC35A3 or SLC35D2 or SLC35B4

2112. MAR04126
   UDP-xylose [endoplasmic reticulum] + UMP [cytosol] → UDP-xylose [cytosol] + UMP [endoplasmic reticulum]
   Evidence: PMID 9759482

2113. MAR04879
   UDP-glucose [cytosol] + UMP [endoplasmic reticulum] ⇌ UDP-glucose [endoplasmic reticulum] + UMP [cytosol]
   Evidence: PMID 9759482

2114. MAR04878
   UDP-glucose [cytosol] ⇌ UDP-glucose [endoplasmic reticulum]
   Evidence: PMID 7050120

2115. MAR04880
   UDP-glucuronate [cytosol] + UMP [endoplasmic reticulum] ⇌ UDP-glucuronate [endoplasmic reticulum] + UMP [cytosol]
   Genes: SLC35D1
   Evidence: PMID 9759482

2116. MAR04123
   UDP-glucuronate [cytosol] ⇌ UDP-glucuronate [endoplasmic reticulum]
   Evidence: PMID 16611737, 18307097

2117. MAR08369
   UDP-N-acetyl-D-galactosamine [cytosol] + UMP [endoplasmic reticulum] ⇌ UDP-N-acetyl-D-galactosamine [endoplasmic reticulum] + UMP [cytosol]
   Genes: SLC35D1

2118. MAR08859
   UMP [cytosol] ⇌ UMP [endoplasmic reticulum]

2119. MAR04881
   UDP-N-acetylglucosamine [cytosol] + UMP [endoplasmic reticulum] → UDP-N-acetylglucosamine [endoplasmic reticulum] + UMP [cytosol]
   Genes: SLC35D2
   Evidence: PMID 12759756, 17466261, 9759482

2120. MAR06385
   UDP-galactose [cytosol] + UMP [endoplasmic reticulum] → UDP-galactose [endoplasmic reticulum] + UMP [cytosol]
   Genes: SLC35A2
   Evidence: PMID 12759756

2121. Transport of IMP
   IMP [extracellular] ⇌ IMP [cytosol]

2122. MAR08909
   IDP [cytosol] ⇌ IDP [nucleus]

2123. MAR07898
   ITP [cytosol] ⇌ ITP [extracellular]

2124. MAR07795
   ITP [cytosol] ⇌ ITP [nucleus]

2125. MAR08492
   dGMP [cytosol] ⇌ dGMP [lysosome]

2126. MAR13085
   dGMP [cytosol] ⇌ dGMP [nucleus]

2127. MAR06339
   ATP [mitochondria] + dGTP [cytosol] → ATP [cytosol] + dGTP [mitochondria]
   Genes: SLC25A19
   Evidence: PMID 14598172

2128. MAR06342
   ADP [mitochondria] + dGTP [cytosol] → ADP [cytosol] + dGTP [mitochondria]
   Genes: SLC25A19
   Evidence: PMID 14598172

2129. MAR07862
   dGTP [cytosol] ⇌ dGTP [nucleus]

2130. MAR08894
   GMP [cytosol] ⇌ GMP [nucleus]

2131. MAR07727
   GMP [cytosol] ⇌ GMP [lysosome]

2132. MAR07331
   GMP [cytosol] ⇌ GMP [Golgi apparatus]

2133. MAR07733
   GDP-L-fucose [cytosol] + GMP [Golgi apparatus] ⇌ GDP-L-fucose [Golgi apparatus] + GMP [cytosol]
   Genes: SLC35C1

2134. MAR08490
   dCMP [cytosol] ⇌ dCMP [lysosome]

2135. Transport of dCMP
   dCMP [extracellular] ⇌ dCMP [cytosol]

2136. DCMPtm
   dCMP [mitochondria] ⇌ dCMP [cytosol]

2137. MAR07845
   ADP [mitochondria] + dCTP [cytosol] → ADP [cytosol] + dCTP [mitochondria]
   Genes: SLC25A19

2138. MAR07846
   ATP [mitochondria] + dCTP [cytosol] → ATP [cytosol] + dCTP [mitochondria]
   Genes: SLC25A19

2139. MAR07860
   dCTP [cytosol] ⇌ dCTP [nucleus]

2140. MAR04870
   malonate [cytosol] + Pi [mitochondria] → malonate [mitochondria] + Pi [cytosol]
   Genes: SLC25A10
   Evidence: PMID 14598172, 10585886, 4424886, 4441366, 5099217, 8329439

2141. MAR04874
   NH3 [cytosol] ⇌ NH3 [mitochondria]
   Evidence: PMID 3888072

2142. MAR04888
   H2O [cytosol] ⇌ H2O [mitochondria]
   Genes: AQP8
   Evidence: PMID 3888072, 4684694

2143. MAR04898
   O2 [cytosol] ⇌ O2 [mitochondria]

2144. MAR04905
   ATP [cytosol] + Pi [mitochondria] → ATP [mitochondria] + Pi [cytosol]
   Evidence: PMID 8132483

2145. MAR04914
   CoA [cytosol] ⇌ CoA [mitochondria]
   Genes: SLC25A16 or SLC25A42
   Evidence: PMID 14598172, 19429682

2146. MAR04922
   CO2 [cytosol] ⇌ CO2 [mitochondria]
   Evidence: PMID 3888072, 911815

2147. MAR04951
   urea [cytosol] ⇌ urea [mitochondria]
   Genes: AQP9
   Evidence: PMID 10505683, 10747366, 11546670, 12571750, 12856182, 8514890, 9124577

2148. MAR04979
   thymine [cytosol] → thymine [mitochondria]
   Evidence: PMID 12838422, 168203, 3728675, 8438778, 12006583, 14747464, 16595656, 17187757, 17279066, 6778226, 7479738, 7419607, 1260500

2149. MAR04998
   dGMP [mitochondria] → dGMP [cytosol]

2150. MAR05014
   dihydrothymine [mitochondria] → dihydrothymine [cytosol]
   Evidence: PMID 1260500

2151. Transport of 5, 6-Dihydrothymine, Sodium Symport, EC 3.1.1.4
   dihydrothymine [cytosol] + Na+ [cytosol] ⇌ Na+ [extracellular] + dihydrothymine [extracellular]

2152. Transport of 5, 6-Dihydrothymine, Diffusion, EC 3.1.1.4
   dihydrothymine [cytosol] ⇌ dihydrothymine [extracellular]

2153. MAR05022
   NH4+ [cytosol] ⇌ NH4+ [mitochondria]
   Genes: RHAG or RHBG or RHCG

2154. MAR05036
   guanosine [mitochondria] → guanosine [cytosol]
   Genes: SLC29A1
   Evidence: PMID 12838422, 12006583, 14747464, 16595656, 17187757, 17279066, 7479738

2155. MAR05037
   guanosine [cytosol] ⇌ guanosine [extracellular]
   Genes: SLC29A1 or SLC29A2
   Evidence: PMID 12838422, 12006583, 14747464, 16595656, 17187757, 17279066, 7479738

2156. MAR05129
   guanosine [extracellular] + Na+ [extracellular] → guanosine [cytosol] + Na+ [cytosol]
   Genes: SLC28A2 or SLC28A3
   Evidence: PMID 12856181, 10772724

2157. MAR07729
   guanosine [cytosol] ⇌ guanosine [lysosome]
   Genes: SLC29A3

2158. Guanosine Transport in via Proton Symport Reversible
   guanosine [extracellular] + H+ [extracellular] ⇌ guanosine [cytosol] + H+ [cytosol]
   Genes: SLC28A3

2159. MAR06360
   guanosine [extracellular] + 2 Na+ [extracellular] → guanosine [cytosol] + 2 Na+ [cytosol]
   Genes: SLC28A3
   Evidence: PMID 12856181

2160. MAR05043
   Pi [cytosol] + H+ [inner mitochondria] → H+ [mitochondria] + Pi [mitochondria]
   Genes: SLC25A3
   Evidence: PMID 14598172, 18406340, 2670944, 8132483

2161. MAR05222
   mitoApo-[ACP] [cytosol] → mitoApo-[ACP] [mitochondria]

2162. MAR05223
   mitothioredoxin [cytosol] → mitothioredoxin [mitochondria]

2163. MAR05225
   STAR [mitochondria] → STAR [cytosol]

2164. MAR05224
   STAR [cytosol] → STAR [lysosome]

2165. MAR05227
   apocytochrome-C [cytosol] ⇌ apocytochrome-C [mitochondria]

2166. MAR05304
   dTMP [cytosol] ⇌ dTMP [mitochondria]
   Evidence: PMID 17124168

2167. MAR05361
   propanoyl-CoA [cytosol] ⇌ propanoyl-CoA [mitochondria]

2168. ATP:ADP phosphatransferase
   ADP [cytosol] + ATP [mitochondria] ⇌ ADP [mitochondria] + ATP [cytosol]
   Genes: SLC25A5 or SLC25A4 or SLC25A6
   Evidence: PMID 1459, 18406340, 8132483, 14598172

2169. MAR06338
   ATP [mitochondria] + dATP [cytosol] → ATP [cytosol] + dATP [mitochondria]
   Genes: SLC25A19
   Evidence: PMID 14598172

2170. MAR06341
   ADP [mitochondria] + dATP [cytosol] → ADP [cytosol] + dATP [mitochondria]
   Genes: SLC25A19
   Evidence: PMID 14598172

2171. MAR06438
   3-carboxy-alpha-chromanol [cytosol] ⇌ 3-carboxy-alpha-chromanol [mitochondria]

2172. MAR06454
   gamma-carboxyethyl-hydroxychroman [mitochondria] → gamma-carboxyethyl-hydroxychroman [cytosol]

2173. MAR06455
   5-carboxy-gamma-chromanol [mitochondria] + H+ [mitochondria] → 5-carboxy-gamma-chromanol [cytosol] + H+ [cytosol]

2174. MAR06469
   13-carboxy-gamma-tocopherol [cytosol] → 13-carboxy-gamma-tocopherol [mitochondria]

2175. MAR06513
   FAD [mitochondria] + FADH2 [cytosol] ⇌ FAD [cytosol] + FADH2 [mitochondria]

2176. MAR06517
   hydrogen-cyanide [cytosol] ⇌ hydrogen-cyanide [mitochondria]

2177. MAR06618
   thioredoxin [cytosol] + H+ [inner mitochondria] → H+ [mitochondria] + thioredoxin [mitochondria]

2178. MAR06620
   oxidized thioredoxin [cytosol] + H+ [inner mitochondria] → H+ [mitochondria] + oxidized thioredoxin [mitochondria]

2179. MAR06890
   4-hydroxybenzoate [cytosol] ⇌ 4-hydroxybenzoate [mitochondria]

2180. MAR06902
   all-trans-decaprenyl-diphosphate [cytosol] ⇌ all-trans-decaprenyl-diphosphate [mitochondria]

2181. MAR07638
   H+ [cytosol] → H+ [mitochondria]
   Genes: SLC25A14 or UCP1 or SLC25A27 or UCP3 or UCP2

2182. MAR07708
   glyoxalate [cytosol] ⇌ glyoxalate [mitochondria]

2183. MAR07757
   succinyl-CoA [cytosol] + H+ [inner mitochondria] → H+ [mitochondria] + succinyl-CoA [mitochondria]
   Genes: DBI

2184. MAR07769
   SAH [cytosol] + SAM [mitochondria] ⇌ SAH [mitochondria] + SAM [cytosol]
   Genes: SLC25A26
   Evidence: PMID 14674884

2185. MAR07833
   ATP [mitochondria] + dTTP [cytosol] → ATP [cytosol] + dTTP [mitochondria]
   Genes: SLC25A19

2186. MAR07834
   ADP [mitochondria] + dTTP [cytosol] → ADP [cytosol] + dTTP [mitochondria]
   Genes: SLC25A19

2187. MAR07899
   dITP [cytosol] ⇌ dITP [mitochondria]

2188. MAR07914
   10-formyl-THF-glu(5) [mitochondria] → 10-formyl-THF-glu(5) [cytosol]

2189. MAR07915
   10-formyl-THF-glu(5) [cytosol] → 10-formyl-THF-glu(5) [lysosome]

2190. MAR07917
   10-formyl-THF-glu(6) [mitochondria] → 10-formyl-THF-glu(6) [cytosol]

2191. MAR07918
   10-formyl-THF-glu(6) [cytosol] → 10-formyl-THF-glu(6) [lysosome]

2192. MAR07923
   10-formyl-THF-glu(7) [mitochondria] → 10-formyl-THF-glu(7) [cytosol]

2193. MAR07924
   10-formyl-THF-glu(7) [cytosol] → 10-formyl-THF-glu(7) [lysosome]

2194. MAR07995
   vitamin D2 [cytosol] ⇌ vitamin D2 [mitochondria]

2195. MAR07998
   25-hydroxyvitamin D2 [cytosol] ⇌ 25-hydroxyvitamin D2 [mitochondria]

2196. MAR08000
   (24R)-24,25-dihydroxycalciol [mitochondria] → (24R)-24,25-dihydroxycalciol [cytosol]

2197. MAR08007
   (24R)-24,25-dihydroxycalciol [cytosol] → (24R)-24,25-dihydroxycalciol [extracellular]

2198. MAR08001
   24R,25-dihyoxyvitamin D2 [mitochondria] → 24R,25-dihyoxyvitamin D2 [cytosol]

2199. MAR08002
   24R,25-dihyoxyvitamin D2 [cytosol] → 24R,25-dihyoxyvitamin D2 [extracellular]

2200. MAR08009
   calcidiol [cytosol] ⇌ calcidiol [mitochondria]

2201. MAR08089
   L-3-amino-isobutanoate [mitochondria] → L-3-amino-isobutanoate [cytosol]
   Genes: ABAT

2202. MAR08090
   L-3-amino-isobutanoate [cytosol] → L-3-amino-isobutanoate [extracellular]

2203. 3-Amino-Isobutyrate Transport, Sodium Symport
   L-3-amino-isobutanoate [extracellular] + 2 Na+ [extracellular] ⇌ L-3-amino-isobutanoate [cytosol] + 2 Na+ [cytosol]
   Evidence: PMID 21501141, 15058382, 18195088

2204. 3-Amino-Isobutyrate Transport, Proton Symport
   H+ [extracellular] + L-3-amino-isobutanoate [extracellular] ⇌ H+ [cytosol] + L-3-amino-isobutanoate [cytosol]
   Evidence: PMID 21501141, 15058382, 18195088

2205. MAR08120
   pentaglutamyl-folate(THF) [mitochondria] → pentaglutamyl-folate(THF) [cytosol]

2206. MAR08119
   pentaglutamyl-folate(THF) [cytosol] → pentaglutamyl-folate(THF) [lysosome]

2207. MAR08122
   hexaglutamyl-folate(DHF) [mitochondria] → hexaglutamyl-folate(DHF) [cytosol]

2208. MAR08121
   hexaglutamyl-folate(DHF) [cytosol] → hexaglutamyl-folate(DHF) [lysosome]

2209. MAR08124
   hexaglutamyl-folate(THF) [mitochondria] → hexaglutamyl-folate(THF) [cytosol]

2210. MAR08123
   hexaglutamyl-folate(THF) [cytosol] → hexaglutamyl-folate(THF) [lysosome]

2211. MAR08126
   heptaglutamyl-folate(DHF) [mitochondria] → heptaglutamyl-folate(DHF) [cytosol]

2212. MAR08125
   heptaglutamyl-folate(DHF) [cytosol] → heptaglutamyl-folate(DHF) [lysosome]

2213. MAR08128
   heptaglutamyl-folate(THF) [mitochondria] → heptaglutamyl-folate(THF) [cytosol]

2214. MAR08127
   heptaglutamyl-folate(THF) [cytosol] → heptaglutamyl-folate(THF) [lysosome]

2215. MAR08356
   acetaldehyde [cytosol] ⇌ acetaldehyde [mitochondria]

2216. MAR08411
   O2- [cytosol] ⇌ O2- [mitochondria]

2217. MAR08505
   lactaldehyde [cytosol] ⇌ lactaldehyde [mitochondria]

2218. MAR08510
   (R)-S-lactoylglutathione [cytosol] ⇌ (R)-S-lactoylglutathione [mitochondria]

2219. MAR08562
   indole-3-acetaldehyde [cytosol] ⇌ indole-3-acetaldehyde [mitochondria]

2220. MAR08614
   cob(II)alamin [cytosol] → cob(II)alamin [mitochondria]
   Genes: MMAA

2221. MAR08627
   N-acetyl-L-aspartate [mitochondria] → N-acetyl-L-aspartate [cytosol]

2222. Transport of N-Acetyl-L-Aspartate
   3 Na+ [cytosol] + N-acetyl-L-aspartate [cytosol] ⇌ 3 Na+ [extracellular] + N-acetyl-L-aspartate [extracellular]
   Evidence: PMID 15836629

2223. MAR08655
   calcitroic acid [mitochondria] → calcitroic acid [cytosol]

2224. MAR08656
   calcitroic acid [cytosol] → calcitroic acid [extracellular]

2225. MAR08680
   corticosterone [cytosol] ⇌ corticosterone [mitochondria]

2226. MAR08776
   hydroxypyruvate [cytosol] ⇌ hydroxypyruvate [mitochondria]

2227. MAR08785
   imidazole-4-acetaldehyde [cytosol] ⇌ imidazole-4-acetaldehyde [mitochondria]

2228. MAR08848
   thiocyanate [mitochondria] → thiocyanate [cytosol]

2229. MAR06514
   thiocyanate [cytosol] ⇌ thiocyanate [extracellular]

2230. MAR09174
   itaconate [cytosol] ⇌ itaconate [mitochondria]

2231. MAR09194
   agmatine [cytosol] ⇌ agmatine [mitochondria]

2232. MAR09675
   glycolate [mitochondria] ⇌ glycolate [cytosol]

2233. MAR07705
   glycolate [cytosol] → glycolate [peroxisome]

2234. Diffusion of Glycolate
   glycolate [cytosol] ⇌ glycolate [extracellular]

2235. MAR09676
   indoleacetate [mitochondria] ⇌ indoleacetate [cytosol]

2236. Transport of Indole-3-Acetate
   indoleacetate [cytosol] ⇌ indoleacetate [extracellular]

2237. MAR09677
   L-1-pyrroline-3-hydroxy-5-carboxylate [mitochondria] ⇌ L-1-pyrroline-3-hydroxy-5-carboxylate [cytosol]

2238. MAR09014
   GSH [cytosol] → GSH [peroxisome]

2239. MAR00707
   GO3P [peroxisome] → GO3P [cytosol]
   Evidence: PMID 11275267

2240. MAR01135
   20-COOH-LTB4 [cytosol] ⇌ 20-COOH-LTB4 [peroxisome]

2241. MAR01144
   5-oxo-6-trans-LTB4 [cytosol] ⇌ 5-oxo-6-trans-LTB4 [peroxisome]

2242. MAR01172
   3-oxo-10(R)-hydroxy-octadeca-(6E,8E,12Z)-trienoate [cytosol] ⇌ 3-oxo-10(R)-hydroxy-octadeca-(6E,8E,12Z)-trienoate [peroxisome]

2243. MAR01188
   5-oxo-(6E)-12-epi-LTB4 [cytosol] ⇌ 5-oxo-(6E)-12-epi-LTB4 [peroxisome]

2244. MAR01214
   3-oxo-10(S)-hydroxy-octadeca-(6E,8E,12Z)-trienoate [cytosol] ⇌ 3-oxo-10(S)-hydroxy-octadeca-(6E,8E,12Z)-trienoate [peroxisome]

2245. MAR01242
   20-COOH-10,11-dihydro-LTB4 [cytosol] ⇌ 20-COOH-10,11-dihydro-LTB4 [peroxisome]

2246. MAR01268
   10,11-dihydro-LTB4-CoA [cytosol] → 10,11-dihydro-LTB4-CoA [peroxisome]

2247. MAR01283
   10,11-dihydro-12-epi-LTB4 [cytosol] ⇌ 10,11-dihydro-12-epi-LTB4 [peroxisome]

2248. MAR01443
   (R)-mevalonate [cytosol] ⇌ (R)-mevalonate [peroxisome]
   Genes: SLC16A1
   Evidence: PMID 17180682

2249. MAR02067
   estrone-2,3-quinone [cytosol] ⇌ estrone-2,3-quinone [peroxisome]

2250. MAR02082
   estrone-3,4-quinone [cytosol] ⇌ estrone-3,4-quinone [peroxisome]

2251. MAR02093
   17beta-estradiol-3,4-quinone [cytosol] ⇌ 17beta-estradiol-3,4-quinone [peroxisome]

2252. MAR02104
   17beta-estradiol-2,3-quinone [cytosol] ⇌ 17beta-estradiol-2,3-quinone [peroxisome]

2253. MAR02407
   (6Z,9Z,12Z,15Z,18Z)-tetracosapentaenoyl-CoA [cytosol] ⇌ (6Z,9Z,12Z,15Z,18Z)-tetracosapentaenoyl-CoA [peroxisome]
   Genes: ABCD1

2254. MAR02509
   (6Z,9Z,12Z,15Z,18Z,21Z)-tetracosahexaenoyl-CoA [cytosol] ⇌ (6Z,9Z,12Z,15Z,18Z,21Z)-tetracosahexaenoyl-CoA [peroxisome]
   Genes: ABCD1

2255. MAR02547
   5-oxo-EPE [cytosol] ⇌ 5-oxo-EPE [peroxisome]

2256. MAR03008
   ATP [cytosol] + H2O [cytosol] + propanoyl-CoA [cytosol] → ADP [cytosol] + H+ [cytosol] + Pi [cytosol] + propanoyl-CoA [peroxisome]
   Genes: IDH3G or PDZD4 or ABCD1 or SLC6A8 or PNCK or SRPK3 or BCAP31
   Evidence: PMID 18619829

2257. MAR05362
   propanoyl-CoA [cytosol] ⇌ propanoyl-CoA [peroxisome]

2258. MAR03017
   (13Z)-eicosenoyl-CoA [cytosol] + ATP [cytosol] + H2O [cytosol] → (13Z)-eicosenoyl-CoA [peroxisome] + ADP [cytosol] + H+ [cytosol] + Pi [cytosol]
   Genes: IDH3G or PDZD4 or ABCD1 or SLC6A8 or PNCK or SRPK3 or BCAP31
   Evidence: PMID 18619829

2259. MAR03018
   tricosanoyl-CoA [cytosol] ⇌ tricosanoyl-CoA [peroxisome]
   Genes: ABCD1

2260. MAR03020
   (15Z)-tetracosenoyl-CoA [cytosol] → (15Z)-tetracosenoyl-CoA [peroxisome]
   Genes: ABCD1

2261. MAR03021
   12,15,18,21-tetracosatetraenoyl-CoA [cytosol] ⇌ 12,15,18,21-tetracosatetraenoyl-CoA [peroxisome]
   Genes: ABCD1

2262. MAR03022
   hexacosanoyl-CoA [cytosol] ⇌ hexacosanoyl-CoA [peroxisome]
   Genes: ABCD1
   Evidence: PMID 18757502

2263. MAR03023
   hexacosenoyl-CoA [cytosol] → hexacosenoyl-CoA [peroxisome]
   Genes: ABCD1

2264. MAR03024
   (9Z,12Z,15Z,18Z,21Z)-tetracosapentaenoyl-CoA [cytosol] ⇌ (9Z,12Z,15Z,18Z,21Z)-tetracosapentaenoyl-CoA [peroxisome]
   Genes: ABCD1

2265. MAR03025
   (9Z,12Z,15Z,18Z)-tetracosatetraenoyl-CoA [cytosol] ⇌ (9Z,12Z,15Z,18Z)-tetracosatetraenoyl-CoA [peroxisome]
   Genes: ABCD1

2266. MAR03473
   ADP [cytosol] + AMP [peroxisome] ⇌ ADP [peroxisome] + AMP [cytosol]
   Genes: SLC25A17
   Evidence: PMID 12445829, 16756494, 22185573

2267. MAR03947
   H2O2 [cytosol] ⇌ H2O2 [peroxisome]

2268. MAR04469
   hydroxypyruvate [cytosol] ⇌ hydroxypyruvate [peroxisome]

2269. MAR04890
   H2O [cytosol] ⇌ H2O [peroxisome]
   Evidence: PMID 3888072, 4684694

2270. MAR04900
   O2 [cytosol] ⇌ O2 [peroxisome]

2271. ATP:ADP phosphatransferase
   ADP [cytosol] + ATP [peroxisome] ⇌ ADP [peroxisome] + ATP [cytosol]
   Genes: NME3 or NME4 or NME7 or AK9 or NME6 or NME1 or NME2
   Evidence: PMID 1459, 18406340, 8132483, 14598172

2272. MAR04924
   CO2 [cytosol] ⇌ CO2 [peroxisome]
   Evidence: PMID 3888072, 911815

2273. MAR04945
   formyl-CoA [cytosol] ⇌ formyl-CoA [peroxisome]
   Evidence: PMID 11300510, 16171773, 18288723, 3768436, 911815

2274. MAR05344
   H+ [cytosol] + Pi [cytosol] ⇌ H+ [peroxisome] + Pi [peroxisome]
   Evidence: PMID 8691743

2275. MAR05346
   PPi [cytosol] ⇌ PPi [peroxisome]
   Evidence: PMID 3031070, 6253473

2276. MAR05453
   Na+ [cytosol] ⇌ Na+ [peroxisome]

2277. MAR06937
   spermidine [cytosol] ⇌ spermidine [peroxisome]

2278. MAR07590
   acylglycerone-phosphate [cytosol] ⇌ acylglycerone-phosphate [peroxisome]

2279. MAR07596
   alkyl-glycerone-3-phosphate [cytosol] ⇌ alkyl-glycerone-3-phosphate [peroxisome]

2280. MAR07707
   glyoxalate [cytosol] ⇌ glyoxalate [peroxisome]

2281. MAR07777
   NADP+ [peroxisome] → NADP+ [cytosol]

2282. MAR07779
   NADPH [cytosol] → NADPH [peroxisome]

2283. MAR08020
   1-piperideine-6-carboxylate [cytosol] ⇌ 1-piperideine-6-carboxylate [peroxisome]

2284. MAR08359
   acetaldehyde [cytosol] ⇌ acetaldehyde [peroxisome]

2285. MAR08414
   O2- [cytosol] ⇌ O2- [peroxisome]

2286. MAR08756
   ethanol [cytosol] ⇌ ethanol [peroxisome]

2287. MAR08860
   urate [peroxisome] → urate [cytosol]

2288. MAR08926
   NH3 [cytosol] ⇌ NH3 [peroxisome]

2289. MAR09181
   D-arginine [cytosol] ⇌ D-arginine [peroxisome]

2290. MAR09680
   OAA [peroxisome] ⇌ OAA [cytosol]

2291. Transport of Oxaloacetate, Proton Symport
   H+ [cytosol] + OAA [cytosol] ⇌ H+ [extracellular] + OAA [extracellular]
   Evidence: PMID 10722937

2292. MAR09017
   NADPH [cytosol] → NADPH [nucleus]

2293. MAR01090
   acetyl-CoA [cytosol] ⇌ acetyl-CoA [nucleus]

2294. MAR01095
   H+ [cytosol] ⇌ H+ [nucleus]

2295. MAR04274
   deamido-NAD [cytosol] ⇌ deamido-NAD [nucleus]

2296. MAR04277
   NH3 [cytosol] ⇌ NH3 [nucleus]

2297. MAR04535
   CMP-N-acetylneuraminate [cytosol] ⇌ CMP-N-acetylneuraminate [nucleus]
   Genes: SLC35A1

2298. MAR04538
   4alpha-hydroxytetrahydrobiopterin [cytosol] ⇌ 4alpha-hydroxytetrahydrobiopterin [nucleus]

2299. MAR04893
   H2O [cytosol] ⇌ H2O [nucleus]

2300. MAR04904
   O2 [cytosol] ⇌ O2 [nucleus]

2301. MAR04916
   CoA [cytosol] ⇌ CoA [nucleus]
   Evidence: PMID 14598172

2302. MAR05422
   PPi [cytosol] ⇌ PPi [nucleus]

2303. MAR05423
   CTP [cytosol] ⇌ CTP [nucleus]

2304. MAR06617
   thioredoxin [cytosol] ⇌ thioredoxin [nucleus]

2305. MAR06619
   oxidized thioredoxin [cytosol] ⇌ oxidized thioredoxin [nucleus]

2306. MAR07653
   5-pp-inspP5 [cytosol] ⇌ 5-pp-inspP5 [nucleus]

2307. MAR07664
   biocytin [cytosol] ⇌ biocytin [nucleus]

2308. MAR07712
   AMP [cytosol] ⇌ AMP [nucleus]

2309. MAR07763
   H2O2 [cytosol] ⇌ H2O2 [nucleus]

2310. MAR07764
   Pi [cytosol] ⇌ Pi [nucleus]

2311. MAR07765
   SAM [cytosol] ⇌ SAM [nucleus]

2312. MAR07767
   SAH [cytosol] ⇌ SAH [nucleus]

2313. MAR07773
   NAD+ [cytosol] ⇌ NAD+ [nucleus]

2314. MAR07786
   ATP [cytosol] ⇌ ATP [nucleus]

2315. MAR07792
   GTP [cytosol] ⇌ GTP [nucleus]

2316. MAR07855
   dITP [cytosol] ⇌ dITP [nucleus]

2317. MAR07857
   dTTP [cytosol] ⇌ dTTP [nucleus]

2318. MAR07861
   dATP [cytosol] ⇌ dATP [nucleus]

2319. MAR07877
   dIDP [cytosol] ⇌ dIDP [nucleus]

2320. MAR08028
   [protein]-N6,N6,N6-trimethyl-L-lysine [nucleus] → [protein]-N6,N6,N6-trimethyl-L-lysine [endoplasmic reticulum]

2321. MAR08082
   cGMP [cytosol] ⇌ cGMP [nucleus]

2322. MAR08412
   O2- [cytosol] ⇌ O2- [nucleus]

2323. MAR08789
   nicotinamide D-ribonucleotide [cytosol] ⇌ nicotinamide D-ribonucleotide [nucleus]

2324. MAR08828
   PI pool [cytosol] ⇌ PI pool [nucleus]

2325. MAR08837
   phosphatidylinositol-4,5-bisphosphate [cytosol] ⇌ phosphatidylinositol-4,5-bisphosphate [nucleus]

2326. MAR08838
   1-phosphatidyl-1D-myo-inositol-4-phosphate [cytosol] ⇌ 1-phosphatidyl-1D-myo-inositol-4-phosphate [nucleus]

2327. MAR08839
   1D-myo-inositol-1,3,4,5,6-pentakisphosphate [cytosol] ⇌ 1D-myo-inositol-1,3,4,5,6-pentakisphosphate [nucleus]

2328. MAR08840
   1D-myo-inositol-1,3,4,6-tetrakisphosphate [cytosol] ⇌ 1D-myo-inositol-1,3,4,6-tetrakisphosphate [nucleus]

2329. MAR08841
   1D-myo-inositol-1,4-bisphosphate [cytosol] ⇌ 1D-myo-inositol-1,4-bisphosphate [nucleus]

2330. MAR08843
   myo-inositol-hexakisphosphate [cytosol] ⇌ myo-inositol-hexakisphosphate [nucleus]

2331. MAR08844
   1D-myo-inositol-bisdiphosphate-tetrakisphosphate [cytosol] ⇌ 1D-myo-inositol-bisdiphosphate-tetrakisphosphate [nucleus]

2332. MAR08845
   triphosphate [cytosol] ⇌ triphosphate [nucleus]

2333. MAR09673
   tetrahydrobiopterin [nucleus] ⇌ tetrahydrobiopterin [cytosol]

2334. Transport of 5,6,7,8-Tetrahydrobiopterin
   tetrahydrobiopterin [cytosol] ⇌ tetrahydrobiopterin [extracellular]
   Evidence: PMID 24870542

2335. MAR09674
   1,2-diacylglycerol-LD-TAG pool [nucleus] → 1,2-diacylglycerol-LD-TAG pool [cytosol]

2336. Diacylglycerol Transport, EC 2.7.1.107
   1,2-diacylglycerol-LD-TAG pool [extracellular] ⇌ 1,2-diacylglycerol-LD-TAG pool [cytosol]

2337. MAR08638
   se-adenosylselenomethionine [cytosol] ⇌ se-adenosylselenomethionine [nucleus]

2338. MAR08642
   se-adenosyl-L-selenohomocysteine [cytosol] ⇌ se-adenosyl-L-selenohomocysteine [nucleus]

2339. MAR04314
   D-glucitol [cytosol] ⇌ D-glucitol [lysosome]
   Genes: ARCN1 or COPE or COPB1 or COPG2 or COPG1 or COPB2

2340. MAR09016
   NADPH [cytosol] → NADPH [lysosome]

2341. MAR09018
   ADP [cytosol] → ADP [lysosome]

2342. MAR00791
   D-galactosyl-N-acylsphingosine [cytosol] ⇌ D-galactosyl-N-acylsphingosine [lysosome]

2343. MAR00796
   SM pool [cytosol] ⇌ SM pool [lysosome]

2344. MAR05249
   SM pool [lysosome] → SM pool [endoplasmic reticulum]

2345. MAR00771
   SM pool [cytosol] ⇌ SM pool [endoplasmic reticulum]

2346. MAR00798
   sphingosine [cytosol] ⇌ sphingosine [lysosome]

2347. MAR00802
   globotriaosylceramide [cytosol] ⇌ globotriaosylceramide [lysosome]

2348. MAR00831
   GM1 [cytosol] ⇌ GM1 [lysosome]

2349. MAR00913
   psychosine [cytosol] ⇌ psychosine [lysosome]

2350. MAR00929
   PAPS [cytosol] ⇌ PAPS [lysosome]